Path2Models BMID000000142838: Porphyrin and chlorophyll metabolism
Organism: Neisseria meningitidis serogroup A (strain WUE 2594)
14 reactions and 12 genes.
The model assigns no subsystems; reactions are grouped by the KEGG pathway of their KEGG reaction, so a group may be only a fragment of its pathway. Arrows are two-way because the pipeline did not curate directions.

1. protoheme ferro-lyase (protoporphyrin-forming), EC 4.99.1.1
   2 H(+) + heme b ⇌ Fe(2+) + Protoporphyrin  (intracellular)
   Genes: NMAA_0551
   KEGG R00310

2. S-Adenosyl-L-methionine:uroporphyrin-III C-methyltransferase, EC 4.99.1.4
   H(+) + 2 H(+) + siroheme ⇌ Fe(2+) + sirohydrochlorin  (intracellular)
   Genes: NMAA_0919
   KEGG R02864

3. S-Adenosyl-L-methionine:uroporphyrin-III C-methyltransferase, EC 1.3.1.76, 2.1.1.107
   H(+) + NADH(2-) + sirohydrochlorin ⇌ NAD(+) + dihydrosirohydrochlorin  (intracellular)
   Genes: NMAA_0919
   KEGG R03947

4. S-adenosyl-L-methionine:uroporphyrin-III C-methyltransferase, EC 2.1.1.107
   H(+) + 2 S-adenosyl-L-homocysteine + dihydrosirohydrochlorin ⇌ 2 S-adenosyl-L-methionine + uroporphyrinogen III(8-)  (intracellular)
   Genes: NMAA_0609 or NMAA_0919
   KEGG R03194

5. coproporphyrinogen-III:S-adenosyl-L-methionine oxidoreductase(decarboxylating), EC 1.3.99.22
   2 CO(2) + 2 5'-deoxyadenosine + protoporphyrinogen(2-) + 2 L-methionine zwitterion ⇌ 2 S-adenosyl-L-methionine + coproporphyrinogen III(4-)  (intracellular)
   Genes: NMAA_0501 or NMAA_1547
   KEGG R06895

6. Uroporphyrinogen-III carboxy-lyase, EC 4.1.1.37
   4 H(+) + uroporphyrinogen III(8-) ⇌ 4 CO(2) + coproporphyrinogen III(4-)  (intracellular)
   Genes: NMAA_0611
   KEGG R03197

7. Uroporphyrinogen I carboxy-lyase, EC 4.1.1.37
   4 H(+) + uroporphyrinogen I ⇌ 4 CO(2) + coproporphyrinogen I  (intracellular)
   Genes: NMAA_0611
   KEGG R04972

8. Coproporphyrinogen:oxygen oxidoreductase(decarboxylating), EC 1.3.3.3
   2 H(+) + dioxygen + coproporphyrinogen III(4-) ⇌ 2 CO(2) + 2 H2O + protoporphyrinogen(2-)  (intracellular)
   Genes: NMAA_0501 or NMAA_1547
   KEGG R03220

9. Hydroxymethylbilane hydro-lyase(cyclizing), EC 4.2.1.75
   H2O + uroporphyrinogen III(8-) ⇌ preuroporphyrinogen(8-)  (intracellular)
   Genes: NMAA_0608
   KEGG R03165

10. porphobilinogen:(4-[2-carboxyethyl]-3-[carboxymethyl]pyrrol-2-yl)methyltransferase (hydrolysing), EC 2.5.1.61, 4.2.1.24, 4.3.1.8
   H2O + 4 porphobilinogen(1-) ⇌ 4 NH4(+) + preuroporphyrinogen(8-)  (intracellular)
   Genes: NMAA_0382
   KEGG R00084

11. 5-aminolevulinate hydro-lyase (adding 5-aminolevulinate and cyclizing; porphobilinogen-forming), EC 4.2.1.24
   H(+) + 2 H2O + porphobilinogen(1-) ⇌ 2 5-aminolevulinate  (intracellular)
   Genes: NMAA_0631
   KEGG R00036

12. (S)-4-Amino-5-oxopentanoate 4,5-aminomutase, EC 5.4.3.8
   5-aminolevulinate ⇌ (S)-4-amino-5-oxopentanoic acid zwitterion  (intracellular)
   Genes: NMAA_0285
   KEGG R02272

13. L-glutamate-semialdehyde: NADP+ oxidoreductase(L-glutamyl-tRNA(Glu)-forming), EC 1.2.1.70
   H(+) + NADPH + L-glutamyl-tRNA(Glu) ⇌ (S)-4-amino-5-oxopentanoic acid zwitterion + NADP(+) + tRNA(Glu)  (intracellular)
   Genes: NMAA_0419
   KEGG R04109

14. L-glutamate:tRNA(Glu) ligase (AMP-forming), EC 6.1.1.17, 6.1.1.24
   ATP + L-glutamate + tRNA(Glu) ⇌ diphosphate(3-) + AMP + L-glutamyl-tRNA(Glu)  (intracellular)
   Genes: NMAA_0003
   KEGG R05578

Genes: NMAA_0501, NMAA_1547, NMAA_0551, NMAA_0611, NMAA_0608, NMAA_0609, NMAA_0919, NMAA_0382, NMAA_0631, NMAA_0285, NMAA_0419, NMAA_0003